Coenzymes and prosthetic groups in an organism or community that the file does not name
Subsystem of P2_D9 (Mvgnu/glyclact), a genome-scale metabolic model of an organism or community that the file does not name. It holds 6 reactions and 6 genes.
The model file names no subsystems; reactions are grouped by the subsystem or pathway that their identifiers have in BiGG, VMH, KEGG or MetaCyc, so a group may be only a fragment of its pathway.

- 5-amino-1-(5-phospho-D-ribosyl)imidazole + H2O → 4-Amino-5-hydroxymethyl-2-methylpyrimidine + Glycolaldehyde + 0.5 O2 + Phosphate in the cytosol. 4 amino 5 hydroxymethyl 2 methylpyrimidine synthetase, encoded by EIOIGFPH_02427.
- Dethiobiotin + 2 Sulfur → Biotin + Hydrogen sulfide in the cytosol. Biotin synthase (EC 2.8.1.6), encoded by EIOIGFPH_01642.
- Fe2+ + Protoporphyrin → 2 H+ + Protoheme in the cytosol. Heme B synthesis reaction (EC 4.99.1.1), encoded by EIOIGFPH_01463.
- 2 S-Adenosyl-L-methionine + Uroporphyrinogen III → 2 S-Adenosyl-L-homocysteine + 2 H+ + Dihydrosirohydrochlorin in the cytosol. Uroporphyrinogen methyltransferase (EC 2.1.1.107), encoded by EIOIGFPH_02469.
- NAD+ + Dihydrosirohydrochlorin → H+ + NADH + Sirohydrochlorin in the cytosol. Sirohydrochlorin dehydrogenase  NAD (EC 1.3.1.76), encoded by EIOIGFPH_02467.
- Fe2+ + Sirohydrochlorin → 2 H+ + Siroheme in the cytosol. Sirohydrochlorin ferrochetalase (EC 4.99.1.4), encoded by EIOIGFPH_02468.

Genes: EIOIGFPH_02427, EIOIGFPH_01642, EIOIGFPH_01463, EIOIGFPH_02467, EIOIGFPH_02468, EIOIGFPH_02469